Pathway: Peptidoglycan biosynthesis - Bacillus velezensis SQR9
KEGG pathway bamy00550
Organism: Bacillus velezensis SQR9 (Prokaryotes > Bacteria > Bacilli > Bacillus)
The steps and any description are KEGG's general ones. This genome's genes are matched to them by orthology.
Class: Metabolism > Glycan biosynthesis and metabolism

[Reactions]
UDP-N-acetyl-alpha-D-glucosamine => UDP-N-acetyl-3-(1-carboxyvinyl)-D-glucosamine. Phosphoenolpyruvate + UDP-N-acetyl-alpha-D-glucosamine <=> UDP-N-acetyl-3-(1-carboxyvinyl)-D-glucosamine + Orthophosphate (R00660, EC 2.5.1.7). Catalysed by UDP-N-acetylglucosamine 1-carboxyvinyltransferase: murAA (V529_36610), murAB (V529_36950).
UDP-N-acetyl-3-(1-carboxyvinyl)-D-glucosamine => UDP-N-acetylmuramate. UDP-N-acetylmuramate + NAD+ <=> UDP-N-acetyl-3-(1-carboxyvinyl)-D-glucosamine + NADH + H+ (R03191, EC 1.3.1.98). Catalysed by UDP-N-acetylmuramate dehydrogenase: murB (V529_14640).
UDP-N-acetylmuramate => UDP-N-acetylmuramoyl-L-alanine. ATP + UDP-N-acetylmuramate + L-Alanine <=> ADP + Orthophosphate + UDP-N-acetylmuramoyl-L-alanine (R03193, EC 6.3.2.8). Catalysed by UDP-N-acetylmuramate--alanine ligase: murC (V529_29750).
UDP-N-acetylmuramoyl-L-alanine => UDP-N-acetylmuramoyl-L-alanyl-D-glutamate. ATP + UDP-N-acetylmuramoyl-L-alanine + D-Glutamate <=> ADP + Orthophosphate + UDP-N-acetylmuramoyl-L-alanyl-D-glutamate (R02783, EC 6.3.2.9). Catalysed by UDP-N-acetylmuramoylalanine--D-glutamate ligase: murD (V529_14610).
UDP-N-acetylmuramoyl-L-alanyl-gamma-D-glutamyl-L-lysine + D-Alanyl-D-alanine => UDPMurNAc(oyl-L-Ala-D-gamma-Glu-L-Lys-D-Ala-D-Ala). ATP + UDP-N-acetylmuramoyl-L-alanyl-gamma-D-glutamyl-L-lysine + D-Alanyl-D-alanine <=> ADP + Orthophosphate + UDPMurNAc(oyl-L-Ala-D-gamma-Glu-L-Lys-D-Ala-D-Ala) (R04573, EC 6.3.2.10). Catalysed by UDP-N-acetylmuramoyl-tripeptide--D-alanyl-D-alanine ligase: murF (V529_04530).
UDPMurNAc(oyl-L-Ala-D-gamma-Glu-L-Lys-D-Ala-D-Ala) + di-trans,poly-cis-Undecaprenyl phosphate => MurAc(oyl-L-Ala-D-gamma-Glu-L-Lys-D-Ala-D-Ala)-diphospho-undecaprenol. UDPMurNAc(oyl-L-Ala-D-gamma-Glu-L-Lys-D-Ala-D-Ala) + di-trans,poly-cis-Undecaprenyl phosphate <=> UMP + MurAc(oyl-L-Ala-D-gamma-Glu-L-Lys-D-Ala-D-Ala)-diphospho-undecaprenol (R05629, EC 2.7.8.13). Catalysed by phospho-N-acetylmuramoyl-pentapeptide-transferase: mraY (V529_14600).
MurAc(oyl-L-Ala-D-gamma-Glu-L-Lys-D-Ala-D-Ala)-diphospho-undecaprenol => Undecaprenyl-diphospho-N-acetylmuramoyl-(N-acetylglucosamine)-L-alanyl-gamma-D-glutamyl-L-lysyl-D-alanyl-D-alanine. MurAc(oyl-L-Ala-D-gamma-Glu-L-Lys-D-Ala-D-Ala)-diphospho-undecaprenol + UDP-N-acetyl-alpha-D-glucosamine <=> Undecaprenyl-diphospho-N-acetylmuramoyl-(N-acetylglucosamine)-L-alanyl-gamma-D-glutamyl-L-lysyl-D-alanyl-D-alanine + UDP (R05662, EC 2.4.1.227). Catalysed by UDP-N-acetylglucosamine--N-acetylmuramyl-(pentapeptide) pyrophosphoryl-undecaprenol N-acetylglucosamine transferase: murG (V529_14630).
UDP-N-acetylmuramoyl-L-alanyl-D-glutamate => UDP-N-acetylmuramoyl-L-alanyl-gamma-D-glutamyl-meso-2,6-diaminopimelate. ATP + UDP-N-acetylmuramoyl-L-alanyl-D-glutamate + meso-2,6-Diaminoheptanedioate <=> ADP + Orthophosphate + UDP-N-acetylmuramoyl-L-alanyl-gamma-D-glutamyl-meso-2,6-diaminopimelate (R02788, EC 6.3.2.13). Catalysed by UDP-N-acetylmuramoyl-L-alanyl-D-glutamate--2,6-diaminopimelate ligase: murE (V529_14590).
UDP-N-acetylmuramoyl-L-alanyl-gamma-D-glutamyl-meso-2,6-diaminopimelate + D-Alanyl-D-alanine => UDP-N-acetylmuramoyl-L-alanyl-D-glutamyl-6-carboxy-L-lysyl-D-alanyl-D-alanine. ATP + UDP-N-acetylmuramoyl-L-alanyl-gamma-D-glutamyl-meso-2,6-diaminopimelate + D-Alanyl-D-alanine <=> ADP + Orthophosphate + UDP-N-acetylmuramoyl-L-alanyl-D-glutamyl-6-carboxy-L-lysyl-D-alanyl-D-alanine (R04617, EC 6.3.2.10). Catalysed by UDP-N-acetylmuramoyl-tripeptide--D-alanyl-D-alanine ligase: murF.
UDP-N-acetylmuramoyl-L-alanyl-D-glutamyl-6-carboxy-L-lysyl-D-alanyl-D-alanine + di-trans,poly-cis-Undecaprenyl phosphate => Undecaprenyl-diphospho-N-acetylmuramoyl-L-alanyl-D-glutamyl-meso-2,6-diaminopimeloyl-D-alanyl-D-alanine. UDP-N-acetylmuramoyl-L-alanyl-D-glutamyl-6-carboxy-L-lysyl-D-alanyl-D-alanine + di-trans,poly-cis-Undecaprenyl phosphate <=> UMP + Undecaprenyl-diphospho-N-acetylmuramoyl-L-alanyl-D-glutamyl-meso-2,6-diaminopimeloyl-D-alanyl-D-alanine (R05630, EC 2.7.8.13). Catalysed by phospho-N-acetylmuramoyl-pentapeptide-transferase: mraY.
Undecaprenyl-diphospho-N-acetylmuramoyl-L-alanyl-D-glutamyl-meso-2,6-diaminopimeloyl-D-alanyl-D-alanine => Undecaprenyl-diphospho-N-acetylmuramoyl-(N-acetylglucosamine)-L-alanyl-D-glutamyl-meso-2,6-diaminopimeloyl-D-alanyl-D-alanine. Undecaprenyl-diphospho-N-acetylmuramoyl-L-alanyl-D-glutamyl-meso-2,6-diaminopimeloyl-D-alanyl-D-alanine + UDP-N-acetyl-alpha-D-glucosamine <=> Undecaprenyl-diphospho-N-acetylmuramoyl-(N-acetylglucosamine)-L-alanyl-D-glutamyl-meso-2,6-diaminopimeloyl-D-alanyl-D-alanine + UDP (R05032, EC 2.4.1.227). Catalysed by UDP-N-acetylglucosamine--N-acetylmuramyl-(pentapeptide) pyrophosphoryl-undecaprenol N-acetylglucosamine transferase: murG.
UDP-N-acetyl-3-(1-carboxyvinyl)-D-glucosamine => UDP-N-acetylmuramate. UDP-N-acetylmuramate + NADP+ <=> UDP-N-acetyl-3-(1-carboxyvinyl)-D-glucosamine + NADPH + H+ (R03192, EC 1.3.1.98). Catalysed by UDP-N-acetylmuramate dehydrogenase: murB.
D-Alanine <=> D-Alanyl-D-alanine. ATP + 2 D-Alanine <=> ADP + Orthophosphate + D-Alanyl-D-alanine (R01150, EC 6.3.2.4). Catalysed by D-alanine-D-alanine ligase: ddl (V529_04520).
di-trans,poly-cis-Undecaprenol => di-trans,poly-cis-Undecaprenyl phosphate. ATP + di-trans,poly-cis-Undecaprenol <=> ADP + di-trans,poly-cis-Undecaprenyl phosphate (R05626, EC 2.7.1.66). Catalysed by undecaprenol kinase: dgkA (V529_26350).
trans,trans-Farnesyl diphosphate => di-trans,poly-cis-Undecaprenyl diphosphate. trans,trans-Farnesyl diphosphate + 8 Isopentenyl diphosphate <=> di-trans,poly-cis-Undecaprenyl diphosphate + 8 Diphosphate (R06447, EC 2.5.1.31). Catalysed by undecaprenyl diphosphate synthase: uppS (V529_15940).
di-trans,poly-cis-Undecaprenyl diphosphate => di-trans,poly-cis-Undecaprenyl phosphate. di-trans,poly-cis-Undecaprenyl diphosphate + H2O <=> di-trans,poly-cis-Undecaprenyl phosphate + Orthophosphate (R05627, EC 3.6.1.27). Catalysed by undecaprenyl-diphosphatase: yubB (V529_30790); undecaprenyl-diphosphatase: V529_07620, V529_36370.

[Other genes on the map]
ftsW (V529_14250): putative membrane protein ylaO [K03588; EC 2.4.99.28]
spoVE (V529_14620): SpoVE [K03588; EC 2.4.99.28]
V529_36360: cell-division protein [K03588; EC 2.4.99.28]
ponA (V529_23140): PonA [K05366; EC 2.4.99.28, 3.4.16.4]
rodA (V529_38070): RodA [K05837; EC 2.4.99.28]
dacA (V529_00100): DacA [K07258; EC 3.4.16.4]
dacB (V529_24020): DacB [K07258; EC 3.4.16.4]
dacF (V529_24290): DacF [K07258; EC 3.4.16.4]
dacC (V529_18170): D-alanyl-D-alanine carboxypeptidase / D-alanyl-D-alanine-endopeptidase (penicillin-binding protein 4) [K07259; EC 3.4.16.4, 3.4.21.-]
yodJ (V529_19740): D-alanyl-D-alanine carboxypeptidase [K07260; EC 3.4.17.14]
spoVD (V529_14580): stage V sporulation protein D (sporulation-specific penicillin-binding protein) [K08384]
pbpB (V529_14570): penicillin-binding protein 2B [K08724]
pbpF (V529_09750): PbpF [K12555; EC 2.4.99.28, 3.4.16.4]
pbpD (V529_31160): PbpD [K18770; EC 2.4.99.28, 3.4.16.4]
ywhE (V529_37340): penicillin-binding protein [K21464; EC 2.4.99.28, 3.4.16.4]
ftsI (V529_26040): penicillin-binding protein A [K21465]
ykuA (V529_13310): penicillin-binding protein H [K21466]
V529_01760: hypothetical protein [K21469; EC 3.4.16.4]
